A KEGG organism pathway
Organism: Salmonella enterica subsp. enterica serovar Tennessee (Prokaryotes > Bacteria > Enterobacteria > Salmonella)
Derived from the reference map by orthology, which does not show that the pathway is active here.

Genes
* SEET0819_03445: UDP-phosphate N-acetylglucosaminyl 1-phosphate transferase [K02851; EC 2.7.8.33, 2.7.8.35]

This pathway is O-Antigen repeat unit biosynthesis - Salmonella enterica subsp. enterica serovar Tennessee.
KEGG pathway senc00542
Class: Metabolism > Glycan biosynthesis and metabolism
